De Novo Triacylglycerol Biosynthesis TG(22:0/18:2(9Z,12Z)/22:0) (SMP0019808, PW020683)

Organism: Homo sapiens
Category: Metabolic

Description:
A triglyceride (TG, triacylglycerol, TAG, or triacylglyceride) is an ester derived from glycerol and three fatty acids. Triglycerides are the main constituents of body fat in humans and other animals, as well as vegetable fat. They are also present in the blood to enable the bidirectional transference of adipose fat and blood glucose from the liver, and are a major component of human skin oils. (Wikipedia) De novo biosynthesis of triglycerides is also known as the phosphatidic acid pathway, and it is mainly associated with the liver and adipose tissue. All membrane-localized enzymes are coloured dark green in the image. First, dihydroxyacetone phosphate (or glycerone phosphate) from glycolysis is used by the cytosolic enzyme glycerol-3-phosphate dehydrogenase [NAD(+)] to synthesize sn-glycerol 3-phosphate. Second, the mitochondrial outer membrane enzyme glycerol-3-phosphate acyltransferase esterifies an acyl-group to the sn-1 position of sn-glycerol 3-phosphate to form 1-acyl-sn-glycerol 3-phosphate (lysophosphatidic acid or LPA). The next three steps are localized to the endoplasmic reticulum membrane. The enzyme 1-acyl-sn-glycerol-3-phosphate acyltransferase converts LPA into phosphatidic acid (1,2-diacyl-sn-glycerol 3-phosphate) by esterifying an acyl-group to the sn-2 position of the glycerol backbone. Next, magnesium-dependent phosphatidate phosphatase catalyzes the conversion of phosphatidic acid into diacylglycerol. Last, the enzyme diacylglycerol O-acyltransferase synthesizes triacylglycerol from diacylglycerol and a fatty acyl-CoA.

Steps:
1. NADH + Dihydroxyacetone phosphate + Hydrogen Ion => NAD + Glycerol 3-phosphate; catalyst: Glycerol-3-phosphate dehydrogenase [NAD(+)], cytoplasmic (GPD1)
2. Docosanoyl-CoA + Glycerol 3-phosphate => Coenzyme A + LPA(22:0/0:0); catalyst: Glycerol-3-phosphate acyltransferase 1, mitochondrial (GPAM)
3. Linoleoyl-CoA + LPA(22:0/0:0) => Coenzyme A + PA(22:0/18:2(9Z,12Z)); catalyst: 1-acyl-sn-glycerol-3-phosphate acyltransferase alpha (AGPAT1)
4. PA(22:0/18:2(9Z,12Z)) + Water => Phosphate + DG(22:0/18:2(9Z,12Z)/0:0); catalyst: Phosphatidate phosphatase LPIN1 (LPIN1)
5. Docosanoyl-CoA + DG(22:0/18:2(9Z,12Z)/0:0) => Coenzyme A + TG(22:0/18:2(9Z,12Z)/22:0); catalyst: Diacylglycerol O-acyltransferase 1 (DGAT1)

Linked pathways:
Glycolysis via Dihydroxyacetone phosphate

Proteins:
Glycerol-3-phosphate acyltransferase 1, mitochondrial (GPAM, Q9HCL2); Glycerol-3-phosphate dehydrogenase [NAD(+)], cytoplasmic (GPD1, P21695); 1-acyl-sn-glycerol-3-phosphate acyltransferase alpha (AGPAT1, Q99943); Diacylglycerol O-acyltransferase 1 (DGAT1, O75907); Phosphatidate phosphatase LPIN1 (LPIN1, Q14693)

Metabolites:
Coenzyme A; DG(22:0/18:2(9Z,12Z)/0:0); Dihydroxyacetone phosphate; Docosanoyl-CoA; Glycerol 3-phosphate; Hydrogen Ion; LPA(22:0/0:0); Linoleoyl-CoA; NAD; NADH; PA(22:0/18:2(9Z,12Z)); Phosphate; TG(22:0/18:2(9Z,12Z)/22:0); Water

References:
PMID 18238778, PMID 21873652, PMID 16214399, PMID 8944226, PMID 24549054, PMID 7772607, PMID 14702039, PMID 17974005